AGORA2 Streptococcus agalactiae GB00888: Vitamin B2 metabolism
Organism: Streptococcus agalactiae GB00888
13 reactions and 15 genes.

reaction | equation | compartment | EC | gene rule | PMID
3,4-Dihydroxy-2-butanone-4-phosphate synthase | D-ribulose 5-phosphate(2-) → 3,4-dihydroxy-2-butanone 4-phosphate + Formate + H+ | cytosol | 4.1.99.12 | 1154937.3.965_6.peg | -
riboflavin synthase | 4-(1-D-Ribitylamino)-5-aminouracil + 3,4-dihydroxy-2-butanone 4-phosphate → 6,7-Dimethyl-8-(1-D-ribityl)lumazine + 2 H2O + phosphate | cytosol | 2.5.1.9 | 1154937.3.966_8.peg | -
riboflavin synthase | 2 6,7-Dimethyl-8-(1-D-ribityl)lumazine → 4-(1-D-Ribitylamino)-5-aminouracil + Riboflavin | cytosol | 2.5.1.9 | 1154937.3.964_10.peg | -
Riboflavin Kinase | ATP + Riboflavin → ADP + FMN + H+ | cytosol | 2.7.1.26 | 1154937.3.1853_19_17.peg | -
FMN Adenylyltransferase | ATP + FMN + H+ → FAD + Diphosphate | cytosol | 2.7.7.2 | 1154937.3.1853_19_17.peg | -
FMN reductase | FMN + H+ + NADH → Reduced FMN + NAD+ | cytosol | 1.5.1.29 | QOR44_RS05405 or WP_000673634.1 | -
diaminohydroxyphosphoribosylaminopryrimidine deaminase (25drapp) | 2,5-Diamino-6-(ribosylamino)-4-(3H)-pyrimidinone 5-phosphate + H2O + H+ → 5-Amino-6-(5-phosphoribosylamino)uracil + Ammonium | cytosol | 3.5.4.26 | 1154937.3.963_2_5.peg | -
5-amino-6-(5-phosphoribosylamino)uracil reductase | 5-Amino-6-(5-phosphoribosylamino)uracil + H+ + NADPH → 5-Amino-6-(5-phosphoribitylamino)uracil + NADP+ | cytosol | 1.1.1.193 | 1154937.3.963_2_5.peg | -
pyrimidine phosphatase | 5-Amino-6-(5-phosphoribitylamino)uracil + H2O → 4-(1-D-Ribitylamino)-5-aminouracil + phosphate | cytosol | 3.1.3.- | - | -
GTP cyclohydrolase II | GTP + 3 H2O → 2,5-Diamino-6-hydroxy-4-(5-phosphoribosylamino)-pyrimidine + Formate + 2 H+ + Diphosphate | cytosol | 3.5.4.25 | 1154937.3.965_6.peg | -
diaminohydroxyphosphoribosylaminopyrimidine deaminase | 2,5-Diamino-6-hydroxy-4-(5-phosphoribosylamino)-pyrimidine + H2O + H+ → 5-Amino-6-(5-phosphoribosylamino)uracil + Ammonium | cytosol | 3.5.4.26 | SAG0346_RS115835 and SAG0346_RS115835 | -
GTP diphosphokinase | ATP + GTP → AMP + Guanosine 3-diphosphate 5-triphosphate + H+ | cytosol | 2.7.6.5 | SAG0346_RS116850 or (SAG0346_RS111140 or QOR44_RS09180 or WP_000061344.1 or SAG0346_RS120165 or WP_000449636.1) | -
5-Nucleotidase (dTMP) | H2O + NMN → phosphate + N-Ribosylnicotinamide | cytosol | 3.1.3.35, 3.1.3.5, 3.1.3.89 | SAG0346_RS120145 | -